Glutathione metabolism in Salmonella enterica subsp. enterica serovar Paratyphi B
Subsystem of Path2Models BMID000000140408, a genome-scale metabolic model of Salmonella enterica subsp. enterica serovar Paratyphi B. It holds 19 reactions and 20 genes.
The model assigns no subsystems; reactions are grouped by the KEGG pathway of their KEGG reaction, so a group may be only a fragment of its pathway. Arrows are two-way because the pipeline did not curate directions.

- (3-azaniumylpropyl)(5'-deoxyadenosin-5'-yl)(methyl)sulfonium + pentane-1,5-bis(aminium) <-> 5'-deoxy-5'-(methylsulfanyl)adenosine + Aminopropylcadaverine + 4 protium(1+) in the intracellular. S-adenosylmethioninamine:cadaverine 3-aminopropyltransferase (EC 2.5.1.16), encoded by spq:SPAB_00205. PMID 9847135.
- (3-azaniumylpropyl)(5'-deoxyadenosin-5'-yl)(methyl)sulfonium + butane-1,4-bis(aminium) <-> 5'-deoxy-5'-(methylsulfanyl)adenosine + (4-azaniumylbutyl)(3-azaniumylpropyl)azanium + protium(1+) in the intracellular. S-adenosylmethioninamine:putrescine 3-aminopropyltransferase (EC 2.5.1.16), encoded by spq:SPAB_00205. PMID 9847135.
- (3-azaniumylpropyl)(5'-deoxyadenosin-5'-yl)(methyl)sulfonium + (4-azaniumylbutyl)(3-azaniumylpropyl)azanium <-> 5'-deoxy-5'-(methylsulfanyl)adenosine + N,N'-bis(3-ammoniopropyl)butane-1,4-diaminium + protium(1+) in the intracellular. S-adenosylmethioninamine:spermidine 3-aminopropyltransferase (EC 2.5.1.22), encoded by spq:SPAB_00205. PMID 9847135.
- L-ornithine + protium(1+) <-> butane-1,4-bis(aminium) + dioxidocarbon in the intracellular. L-ornithine carboxy-lyase (putrescine-forming) (EC 4.1.1.17), encoded by spq:SPAB_02837 or spq:SPAB_03882. PMID 9847135.
- 6-O-phosphonato-D-gluconate + 2'-O-phosphonatoadenosine 5'-{3-[1-(3-carbamoylpyridinio)-1,4-anhydro-D-ribitol-5-yl] diphosphate} <-> 5-O-phosphonato-D-ribulose + dioxidocarbon + 2'-O-phosphonatoadenosine 5'-{3-[1-(3-carbamoyl-1,4-dihydropyridin-1-yl)-1,4-anhydro-D-ribitol-5-yl] diphosphate} in the intracellular. 6-phospho-D-gluconate:NADP+ 2-oxidoreductase (decarboxylating) (EC 1.1.1.44), encoded by spq:SPAB_00951. PMID 9847135.
- beta-D-glucopyranose 6- phosphate + 2'-O-phosphonatoadenosine 5'-{3-[1-(3-carbamoylpyridinio)-1,4-anhydro-D-ribitol-5-yl] diphosphate} <-> [(2R,3S,4S,5R)-3,4,5-trihydroxy-6-oxooxan-2-yl]methyl phosphate + 2'-O-phosphonatoadenosine 5'-{3-[1-(3-carbamoyl-1,4-dihydropyridin-1-yl)-1,4-anhydro-D-ribitol-5-yl] diphosphate} + H(+) in the intracellular. beta-D-Glucose-6-phosphate:NADP+ 1-oxoreductase (EC 1.1.1.49), encoded by spq:SPAB_01282 or GCXI-1459. PMID 9847135.
- isocitrate + 2'-O-phosphonatoadenosine 5'-{3-[1-(3-carbamoylpyridinio)-1,4-anhydro-D-ribitol-5-yl] diphosphate} <-> 2-oxopentanedioic acid + dioxidocarbon + 2'-O-phosphonatoadenosine 5'-{3-[1-(3-carbamoyl-1,4-dihydropyridin-1-yl)-1,4-anhydro-D-ribitol-5-yl] diphosphate} in the intracellular. Isocitrate:NADP+ oxidoreductase (decarboxylating) (EC 1.1.1.42), encoded by spq:SPAB_02276. PMID 9847135.
- (2S,2'S)-5,5'-[disulfanediylbis({(2R)-3-[(carboxylatomethyl)amino]-3-oxopropane-1,2-diyl}imino)]bis(2-azaniumyl-5-oxopentanoate) + 2'-O-phosphonatoadenosine 5'-{3-[1-(3-carbamoyl-1,4-dihydropyridin-1-yl)-1,4-anhydro-D-ribitol-5-yl] diphosphate} + H(+) <-> 2 glutathione + 2'-O-phosphonatoadenosine 5'-{3-[1-(3-carbamoylpyridinio)-1,4-anhydro-D-ribitol-5-yl] diphosphate} in the intracellular. glutathione:NADP+ oxidoreductase (EC 1.8.1.7), encoded by spq:SPAB_04466 or GCXI-4633. PMID 9847135.
- dihydrogen peroxide + 2 glutathione <-> (2S,2'S)-5,5'-[disulfanediylbis({(2R)-3-[(carboxylatomethyl)amino]-3-oxopropane-1,2-diyl}imino)]bis(2-azaniumyl-5-oxopentanoate) + 2 H2O in the intracellular. glutathione:hydrogen-peroxide oxidoreductase (EC 1.11.1.9), encoded by spq:SPAB_01996. PMID 9847135.
- ATP(3-) + (2S)-2-azaniumyl-5-{[(1R)-1-carboxylato-2-sulfanylethyl]amino}-5-oxopentanoate + aminoacetic acid <-> adenosine 5'-(trihydrogen diphosphate) + phosphate + glutathione + protium(1+) in the intracellular. gamma-L-glutamyl-L-cysteine:glycine ligase (ADP-forming) (EC 6.3.2.3), encoded by spq:SPAB_03860. PMID 9847135.
- ATP(3-) + L-glutamate + L-cysteine <-> adenosine 5'-(trihydrogen diphosphate) + phosphate + (2S)-2-azaniumyl-5-{[(1R)-1-carboxylato-2-sulfanylethyl]amino}-5-oxopentanoate + protium(1+) in the intracellular. L-glutamate:L-cysteine gamma-ligase (ADP-forming) (EC 6.3.2.2), encoded by spq:SPAB_03503. PMID 9847135.
- ATP(3-) + glutathione + (4-azaniumylbutyl)(3-azaniumylpropyl)azanium <-> adenosine 5'-(trihydrogen diphosphate) + phosphate + N-[(4S)-4-azaniumyl-4-carboxylatobutanoyl]-L-cysteinyl-N-{3-[(4-azaniumylbutyl)azaniumyl]propyl}glycinamide + protium(1+) in the intracellular. gamma-L-glutamyl-L-cysteinyl-glycine:spermidine ligase (ADP-forming) (EC 6.3.1.9), encoded by spq:SPAB_03921. PMID 9847135.
- N-[(4S)-4-azaniumyl-4-carboxylatobutanoyl]-L-cysteinyl-N-{3-[(4-azaniumylbutyl)azaniumyl]propyl}glycinamide + H2O <-> glutathione + (4-azaniumylbutyl)(3-azaniumylpropyl)azanium in the intracellular. gamma-L-glutamyl-L-cysteinyl-glycine:spermidine amidase (EC 3.5.1.78), encoded by spq:SPAB_03921. PMID 9847135.
- glutathione + H2O <-> L-cysteinylglycine + L-glutamate in the intracellular. glutathione gamma-glutamylaminopeptidase (EC 3.4.19.13), encoded by spq:SPAB_04412. PMID 9847135.
- R-S-Glutathione + H2O <-> R-S-Cysteinylglycine + L-glutamate + protium(1+) in the intracellular. (5-Glutamyl)-peptide:amino-acid 5-glutamyltransferase (EC 2.3.2.2), encoded by spq:SPAB_04412. PMID 9847135.
- R-S-Cysteinylglycine + H2O <-> S-substituted L-cysteine + aminoacetic acid in the intracellular. R04951 (EC 3.4.11.23), encoded by spq:SPAB_02502. PMID 9847135.
- L-cysteinylglycine + H2O <-> L-cysteine + aminoacetic acid in the intracellular. L-cysteinylglycine dipeptidase (EC 3.4.11.23), encoded by spq:SPAB_02502 or spq:SPAB_00398 or spq:SPAB_03286 or spq:SPAB_05635. PMID 9847135.
- glutathione + L-alpha-amino acid + protium(1+) <-> L-cysteinylglycine + (5-L-Glutamyl)-L-amino acid in the intracellular. glutathione:L-amino-acid 5-glutamyltransferase (EC 2.3.2.2), encoded by spq:SPAB_04412. PMID 9847135.
- RX + glutathione <-> halide ions + R-S-Glutathione in the intracellular. RX:glutathione R-transferase (EC 2.5.1.18), encoded by spq:SPAB_01870 or spq:SPAB_05259. PMID 9847135.